Pathway: Nicotinate and nicotinamide metabolism - Bacillus sp. JS
KEGG pathway bjs00760
Organism: Bacillus sp. JS (Prokaryotes > Bacteria > Bacilli > Bacillus)
The steps and any description are KEGG's general ones. This genome's genes are matched to them by orthology.
Class: Metabolism > Metabolism of cofactors and vitamins

NAD biosynthesis, aspartate => quinolinate => NAD (module M00115, complete in this genome):
1) L-Aspartate => Iminoaspartate. L-Aspartate + Oxygen <=> Iminoaspartate + Hydrogen peroxide (R00481, EC 1.4.3.16). Catalysed by L-aspartate oxidase: MY9_2770.
2) Iminoaspartate => Quinolinate. Quinolinate + 2 H2O + Orthophosphate <=> Iminoaspartate + Glycerone phosphate (R04292, EC 2.5.1.72). Catalysed by quinolinate synthase: MY9_2768.
3) Quinolinate => Nicotinate D-ribonucleotide. Nicotinate D-ribonucleotide + Diphosphate + CO2 <=> Quinolinate + 5-Phospho-alpha-D-ribose 1-diphosphate (R03348, EC 2.4.2.19). Catalysed by nicotinate-nucleotide pyrophosphorylase (carboxylating): MY9_2769.
4) Nicotinate D-ribonucleotide <=> Deamino-NAD+. ATP + Nicotinate D-ribonucleotide <=> Diphosphate + Deamino-NAD+ (R03005, EC 2.7.7.18). Catalysed by nicotinate-nucleotide adenylyltransferase: MY9_2590.
5) Deamino-NAD+ => NAD+. ATP + Deamino-NAD+ + Ammonia <=> AMP + Diphosphate + NAD+ (R00189, EC 6.3.1.5). Catalysed by NAD+ synthase: MY9_0321.

Further reactions:
Succinate semialdehyde => Succinate. Succinate semialdehyde + NAD+ + H2O <=> Succinate + NADH + H+ (R00713, EC 1.2.1.16). Catalysed by succinate-semialdehyde dehydrogenase / glutarate-semialdehyde dehydrogenase: MY9_0407.
Succinate semialdehyde => Succinate. Succinate semialdehyde + NADP+ + H2O <=> Succinate + NADPH + H+ (R00714, EC 1.2.1.16, 1.2.1.79). Catalysed by succinate-semialdehyde dehydrogenase / glutarate-semialdehyde dehydrogenase: MY9_0407.
Nicotinate D-ribonucleotide <=> Nicotinate. Nicotinate D-ribonucleotide + Diphosphate + ADP + Orthophosphate <=> Nicotinate + 5-Phospho-alpha-D-ribose 1-diphosphate + ATP + H2O + H+ (R01724, EC 6.3.4.21). Catalysed by nicotinate phosphoribosyltransferase: MY9_3187.
Nicotinate D-ribonucleotide => Nicotinate D-ribonucleoside. Nicotinate D-ribonucleotide + H2O <=> Nicotinate D-ribonucleoside + Orthophosphate (R03346, EC 3.1.3.5). Catalysed by 5'-nucleotidase: MY9_3250; 2',3'-cyclic-nucleotide 2'-phosphodiesterase / 3'-nucleotidase / 5'-nucleotidase: MY9_0871.
Nicotinate D-ribonucleoside <=> Nicotinate. Nicotinate D-ribonucleoside + Orthophosphate <=> Nicotinate + alpha-D-Ribose 1-phosphate + H+ (R02295, EC 2.4.2.1). Catalysed by purine-nucleoside phosphorylase: MY9_2364; purine-nucleoside phosphorylase: MY9_2148.
Nicotinamide D-ribonucleotide <=> NAD+. ATP + Nicotinamide D-ribonucleotide <=> Diphosphate + NAD+ (R00137, EC 2.7.7.18). Catalysed by nicotinate-nucleotide adenylyltransferase: MY9_2590.
NAD+ => NADP+. ATP + NAD+ <=> ADP + NADP+ (R00104, EC 2.7.1.23). Catalysed by NAD+ kinase: MY9_1266, MY9_2954.
NAD+ => Nicotinamide. NAD+ + Histone N6-acetyl-L-lysine + H2O <=> Nicotinamide + Histone-L-lysine + O-Acetyl-ADP-ribose + H+ (R10633, EC 2.3.1.286). Catalysed by NAD-dependent protein deacetylase/lipoamidase: MY9_1060.
NAD+ => Nicotinamide. NAD+ + Protein N6-acetyl-L-lysine + H2O <=> Nicotinamide + Protein lysine + O-Acetyl-ADP-ribose + H+ (R10634, EC 2.3.1.286). Catalysed by NAD-dependent protein deacetylase/lipoamidase: MY9_1060.
Nicotinamide D-ribonucleotide => Nicotinamide-beta-riboside. Nicotinamide D-ribonucleotide + H2O <=> Nicotinamide-beta-riboside + Orthophosphate (R02323, EC 3.1.3.5). Catalysed by 5'-nucleotidase: MY9_3250; 2',3'-cyclic-nucleotide 2'-phosphodiesterase / 3'-nucleotidase / 5'-nucleotidase: MY9_0871.
Nicotinamide-beta-riboside <=> Nicotinamide. Nicotinamide-beta-riboside + Orthophosphate <=> Nicotinamide + alpha-D-Ribose 1-phosphate (R02294, EC 2.4.2.1). Catalysed by purine-nucleoside phosphorylase: MY9_2364; purine-nucleoside phosphorylase: MY9_2148.

Modules complete in this genome:
NAD biosynthesis, aspartate => quinolinate => NAD (M00115)
